Pathway: 2-Oxocarboxylic acid metabolism - Rhodoferax sp. BAB1
KEGG pathway rhob01210
Organism: Rhodoferax sp. BAB1 (Prokaryotes > Bacteria > Betaproteobacteria > Rhodoferax)
Projected from a reference pathway through KEGG orthologs, so not all of it need apply to this organism.
Only part of this genome's gene assignments is listed here.
Class: Pathway map

[Valine/isoleucine biosynthesis, pyruvate => valine / 2-oxobutanoate => isoleucine (module M00019, complete in this genome)]
(1) Pyruvate => (S)-2-Acetolactate. (S)-2-Acetolactate + CO2 <=> 2 Pyruvate (R00226, EC 2.2.1.6). Catalysed by acetolactate synthase I/III small subunit: ilvN (HTY51_06235).
(2) (S)-2-Acetolactate <=> 3-Hydroxy-3-methyl-2-oxobutanoic acid (R05071, EC 1.1.1.86). Catalysed by ketol-acid reductoisomerase: ilvC (HTY51_06240).
(3) 3-Hydroxy-3-methyl-2-oxobutanoic acid => (R)-2,3-Dihydroxy-3-methylbutanoate. (R)-2,3-Dihydroxy-3-methylbutanoate + NADP+ <=> 3-Hydroxy-3-methyl-2-oxobutanoic acid + NADPH + H+ (R04440, EC 1.1.1.86). Catalysed by ketol-acid reductoisomerase: ilvC.
Alternative to steps 2-3: (S)-2-Acetolactate => (R)-2,3-Dihydroxy-3-methylbutanoate. (R)-2,3-Dihydroxy-3-methylbutanoate + NADP+ <=> (S)-2-Acetolactate + NADPH + H+ (R04439, EC 1.1.1.86). Catalysed by ketol-acid reductoisomerase: ilvC.
(4) (R)-2,3-Dihydroxy-3-methylbutanoate => 3-Methyl-2-oxobutanoic acid. (R)-2,3-Dihydroxy-3-methylbutanoate <=> 3-Methyl-2-oxobutanoic acid + H2O (R04441, EC 4.2.1.9). Catalysed by dihydroxy-acid dehydratase: ilvD (HTY51_06315).
(5) 3-Methyl-2-oxobutanoic acid <=> L-Valine. Reaction R01214.
(6) New starting compound: 2-Oxobutanoate => (S)-2-Aceto-2-hydroxybutanoate. Pyruvate + 2-Oxobutanoate <=> (S)-2-Aceto-2-hydroxybutanoate + CO2 (R08648, EC 2.2.1.6). Catalysed by acetolactate synthase I/III small subunit: ilvN.
(7) (S)-2-Aceto-2-hydroxybutanoate <=> (R)-3-Hydroxy-3-methyl-2-oxopentanoate (R05069, EC 1.1.1.86). Catalysed by ketol-acid reductoisomerase: ilvC.
(8) (R)-3-Hydroxy-3-methyl-2-oxopentanoate => (R)-2,3-Dihydroxy-3-methylpentanoate. (R)-2,3-Dihydroxy-3-methylpentanoate + NADP+ <=> (R)-3-Hydroxy-3-methyl-2-oxopentanoate + NADPH + H+ (R05068, EC 1.1.1.86). Catalysed by ketol-acid reductoisomerase: ilvC.
(9) (R)-2,3-Dihydroxy-3-methylpentanoate => (S)-3-Methyl-2-oxopentanoic acid. (R)-2,3-Dihydroxy-3-methylpentanoate <=> (S)-3-Methyl-2-oxopentanoic acid + H2O (R05070, EC 4.2.1.9). Catalysed by dihydroxy-acid dehydratase: ilvD.
(10) (S)-3-Methyl-2-oxopentanoic acid <=> L-Isoleucine. Reaction R02199.

[Citrate cycle, first carbon oxidation, oxaloacetate => 2-oxoglutarate (module M00010, complete in this genome)]
(1) Oxaloacetate + Acetyl-CoA => Citrate. Citrate + CoA <=> Acetyl-CoA + H2O + Oxaloacetate (R00351, EC 2.3.3.1). Catalysed by citrate synthase: gltA (HTY51_03615).
(2) Citrate => Isocitrate. Citrate <=> cis-Aconitate + H2O (R01325, EC 4.2.1.3). Catalysed by aconitate hydratase 2 / 2-methylisocitrate dehydratase: acnB (HTY51_03660). Then: Isocitrate <=> cis-Aconitate + H2O (R01900, EC 4.2.1.3). Catalysed by aconitate hydratase 2 / 2-methylisocitrate dehydratase: acnB. Alternatively: Citrate <=> Isocitrate (R01324, EC 4.2.1.3). Catalysed by aconitate hydratase 2 / 2-methylisocitrate dehydratase: acnB.
(3) Isocitrate => 2-Oxoglutarate. Isocitrate + NADP+ <=> Oxalosuccinate + NADPH + H+ (R01899, EC 1.1.1.42). Catalysed by isocitrate dehydrogenase: HTY51_09420. Then: Oxalosuccinate <=> 2-Oxoglutarate + CO2 (R00268, EC 1.1.1.42). Catalysed by isocitrate dehydrogenase: HTY51_09420. Alternatively: Isocitrate + NADP+ <=> 2-Oxoglutarate + CO2 + NADPH + H+ (R00267, EC 1.1.1.42). Catalysed by isocitrate dehydrogenase: HTY51_09420.

[Ornithine biosynthesis, glutamate => ornithine (module M00028, complete in this genome)]
(1) L-Glutamate => N-Acetyl-L-glutamate. Acetyl-CoA + L-Glutamate <=> CoA + N-Acetyl-L-glutamate (R00259, EC 2.3.1.1). Catalysed by glutamate N-acetyltransferase / amino-acid N-acetyltransferase: argJ (HTY51_13380); amino-acid N-acetyltransferase: argA (HTY51_07895).
(2) N-Acetyl-L-glutamate => N-Acetyl-L-glutamate 5-phosphate. ATP + N-Acetyl-L-glutamate <=> ADP + N-Acetyl-L-glutamate 5-phosphate (R02649, EC 2.7.2.8). Catalysed by acetylglutamate kinase: argB (HTY51_14305).
(3) N-Acetyl-L-glutamate 5-phosphate => N-Acetyl-L-glutamate 5-semialdehyde. N-Acetyl-L-glutamate 5-semialdehyde + Orthophosphate + NADP+ <=> N-Acetyl-L-glutamate 5-phosphate + NADPH + H+ (R03443, EC 1.2.1.38). Catalysed by N-acetyl-gamma-glutamyl-phosphate reductase: argC (HTY51_16960).
(4) N-Acetyl-L-glutamate 5-semialdehyde => N-Acetylornithine. N-Acetylornithine + 2-Oxoglutarate <=> N-Acetyl-L-glutamate 5-semialdehyde + L-Glutamate (R02283, EC 2.6.1.11). Catalysed by acetylornithine/N-succinyldiaminopimelate aminotransferase: HTY51_10285.
(5) N-Acetylornithine => L-Ornithine. N-Acetylornithine + L-Glutamate <=> L-Ornithine + N-Acetyl-L-glutamate (R02282, EC 2.3.1.35). Catalysed by glutamate N-acetyltransferase / amino-acid N-acetyltransferase: argJ.

[Leucine biosynthesis, 2-oxoisovalerate => 2-oxoisocaproate (module M00432, complete in this genome)]
(1) 3-Methyl-2-oxobutanoic acid + Acetyl-CoA => alpha-Isopropylmalate. Reaction R01213.
(2) alpha-Isopropylmalate => (2R,3S)-3-Isopropylmalate. alpha-Isopropylmalate <=> 2-Isopropylmaleate + H2O (R03968, EC 4.2.1.33). Catalysed by 3-isopropylmalate/(R)-2-methylmalate dehydratase large subunit: leuC (HTY51_03605); 3-isopropylmalate/(R)-2-methylmalate dehydratase small subunit: leuD (HTY51_03600). Then: (2R,3S)-3-Isopropylmalate <=> 2-Isopropylmaleate + H2O (R04001, EC 4.2.1.33). Catalysed by 3-isopropylmalate/(R)-2-methylmalate dehydratase large subunit: leuC; 3-isopropylmalate/(R)-2-methylmalate dehydratase small subunit: leuD.
(3) (2R,3S)-3-Isopropylmalate => 4-Methyl-2-oxopentanoate. (2R,3S)-3-Isopropylmalate + NAD+ <=> (2S)-2-Isopropyl-3-oxosuccinate + NADH + H+ (R04426, EC 1.1.1.85). Catalysed by 3-isopropylmalate dehydrogenase: leuB (HTY51_03595). Then: 4-Methyl-2-oxopentanoate + CO2 <=> (2S)-2-Isopropyl-3-oxosuccinate (R01652). Non-enzymatic.

[Isoleucine biosynthesis, pyruvate => 2-oxobutanoate (module M00535, partly present)]
(1) Pyruvate => (R)-2-Methylmalate. Reaction R07399.
(2) (R)-2-Methylmalate => 2-Methylmaleate. (R)-2-Methylmalate <=> 2-Methylmaleate + H2O (R03896, EC 4.2.1.35). Catalysed by 3-isopropylmalate/(R)-2-methylmalate dehydratase large subunit: leuC; 3-isopropylmalate/(R)-2-methylmalate dehydratase small subunit: leuD.
(3) 2-Methylmaleate => D-erythro-3-Methylmalate. 2-Methylmaleate + H2O <=> D-erythro-3-Methylmalate (R03898, EC 4.2.1.35). Catalysed by 3-isopropylmalate/(R)-2-methylmalate dehydratase large subunit: leuC; 3-isopropylmalate/(R)-2-methylmalate dehydratase small subunit: leuD.
(4) D-erythro-3-Methylmalate => 2-Oxobutanoate. 2-Oxobutanoate + CO2 + NADH + H+ <=> D-erythro-3-Methylmalate + NAD+ (R00994, EC 1.1.1.85). Catalysed by 3-isopropylmalate dehydrogenase: leuB.

[Further reactions]
4-Phospho-L-aspartate => L-Aspartate 4-semialdehyde. L-Aspartate 4-semialdehyde + Orthophosphate + NADP+ <=> 4-Phospho-L-aspartate + NADPH + H+ (R02291, EC 1.2.1.11). Catalysed by aspartate-semialdehyde dehydrogenase: asd (HTY51_03590).
2-Oxoglutarate <=> L-Glutamate. L-Alanine + 2-Oxoglutarate <=> Pyruvate + L-Glutamate (R00258, EC 2.6.1.2). Catalysed by alanine-synthesizing transaminase: HTY51_09075.
2-Oxoglutarate => Succinyl-CoA. 2-Oxoglutarate + CoA + NAD+ <=> Succinyl-CoA + CO2 + NADH + H+ (R08549, EC 1.2.1.105). Catalysed by 2-oxoglutarate dehydrogenase E1 component: HTY51_08710; dihydrolipoyl dehydrogenase: lpdA (HTY51_06780), lpdA (HTY51_08695); 2-oxoglutarate dehydrogenase E2 component (dihydrolipoamide succinyltransferase): odhB (HTY51_08705).
2-Oxoadipate => Glutaryl-CoA. 2-Oxoadipate + CoA + NAD+ <=> Glutaryl-CoA + CO2 + NADH + H+ (R01933, EC 1.2.1.-). Catalysed by dihydrolipoyl dehydrogenase: lpdA; 2-oxoglutarate dehydrogenase E2 component (dihydrolipoamide succinyltransferase): odhB.
Pyruvate => Acetyl-CoA. Pyruvate + CoA + NAD+ <=> Acetyl-CoA + CO2 + NADH + H+ (R00209, EC 1.2.1.104). Catalysed by pyruvate dehydrogenase E1 component: aceE (HTY51_06770); dihydrolipoyl dehydrogenase: lpdA; pyruvate dehydrogenase E2 component (dihydrolipoyllysine-residue acetyltransferase): aceF (HTY51_06775).
3-Methyl-2-oxobutanoic acid => 2-Methylpropanoyl-CoA. 3-Methyl-2-oxobutanoic acid + CoA + NAD+ <=> 2-Methylpropanoyl-CoA + CO2 + NADH + H+ (R01210, EC 1.2.1.25). Catalysed by dihydrolipoyl dehydrogenase: lpdA.
(S)-3-Methyl-2-oxopentanoic acid => (S)-2-Methylbutanoyl-CoA. (S)-3-Methyl-2-oxopentanoic acid + CoA + NAD+ <=> (S)-2-Methylbutanoyl-CoA + CO2 + NADH + H+ (R03171, EC 1.2.1.25). Catalysed by dihydrolipoyl dehydrogenase: lpdA.
alpha-Isopropylmalate => (2R,3S)-3-Isopropylmalate. (2R,3S)-3-Isopropylmalate <=> alpha-Isopropylmalate (R10170, EC 4.2.1.33). Catalysed by 3-isopropylmalate/(R)-2-methylmalate dehydratase large subunit: leuC; 3-isopropylmalate/(R)-2-methylmalate dehydratase small subunit: leuD.
(2R,3S)-3-Isopropylmalate => 4-Methyl-2-oxopentanoate. (2R,3S)-3-Isopropylmalate + NAD+ <=> 4-Methyl-2-oxopentanoate + CO2 + NADH + H+ (R10052, EC 1.1.1.85). Catalysed by 3-isopropylmalate dehydrogenase: leuB.
4-Methyl-2-oxopentanoate => 3-Methylbutanoyl-CoA. 4-Methyl-2-oxopentanoate + CoA + NAD+ <=> 3-Methylbutanoyl-CoA + CO2 + NADH + H+ (R01651, EC 1.2.1.25). Catalysed by dihydrolipoyl dehydrogenase: lpdA.
L-Alanine <=> Pyruvate. L-Alanine + Glyoxylate <=> Pyruvate + Glycine (R00369, EC 2.6.1.44). Catalysed by alanine-glyoxylate transaminase / serine-glyoxylate transaminase / serine-pyruvate transaminase: HTY51_05375.
2-(2'-Methylthio)ethylmalic acid <=> 3-(2'-Methylthio)ethylmalic acid (R08620, EC 4.2.1.170). Catalysed by 3-isopropylmalate/(R)-2-methylmalate dehydratase large subunit: leuC.
2-(3'-Methylthio)propylmalic acid <=> 3-(3'-Methylthio)propylmalic acid (R08624, EC 4.2.1.170). Catalysed by 3-isopropylmalate/(R)-2-methylmalate dehydratase large subunit: leuC.
2-(4'-Methylthio)butylmalic acid <=> 3-(4'-Methylthio)butylmalic acid (R08628, EC 4.2.1.170). Catalysed by 3-isopropylmalate/(R)-2-methylmalate dehydratase large subunit: leuC.
2-(5'-Methylthio)pentylmalic acid <=> 3-(5'-Methylthio)pentylmalic acid (R08634, EC 4.2.1.170). Catalysed by 3-isopropylmalate/(R)-2-methylmalate dehydratase large subunit: leuC.
2-(6'-Methylthio)hexylmalic acid <=> 3-(6'-Methylthio)hexylmalic acid (R08641, EC 4.2.1.170). Catalysed by 3-isopropylmalate/(R)-2-methylmalate dehydratase large subunit: leuC.
2-(7'-Methylthio)heptylmalic acid <=> 3-(7'-Methylthio)heptylmalic acid (R08645, EC 4.2.1.170). Catalysed by 3-isopropylmalate/(R)-2-methylmalate dehydratase large subunit: leuC.

[Modules complete in this genome]
Valine/isoleucine biosynthesis, pyruvate => valine / 2-oxobutanoate => isoleucine (M00019)
Ornithine biosynthesis, glutamate => ornithine (M00028)
Citrate cycle, first carbon oxidation, oxaloacetate => 2-oxoglutarate (M00010)
Citrate cycle, second carbon oxidation, 2-oxoglutarate => oxaloacetate (M00011)
Leucine biosynthesis, 2-oxoisovalerate => 2-oxoisocaproate (M00432)
Pyruvate oxidation, pyruvate => acetyl-CoA (M00307)
